glycogen biosynthesis III (from alpha-maltose 1-phosphate) in Phenylobacterium zucineum
Subsystem of Phenylobacterium-zucineum (paromita98/RECONSTRUCTION-OF-GENOME-SCALE-METABOLIC-MODEL), a genome-scale metabolic model of Phenylobacterium zucineum. It holds 14 reactions and 1 gene.

reaction | equation | compartment | EC | gene rule | PMID
alpha-D-Glucose 1-phosphate 1,6-phosphomutase | Glucose-1-phosphate <=> D-glucose-6-phosphate | cytosol | 5.4.2.2, 2.7.5.1 | - | -
D-Ribose 1,5-phosphomutase | Ribose 1-phosphate <=> ribose-5-phosphate | cytosol | 5.4.2.2, 2.7.5.1 | - | -
Maltose alpha-D-glucosylmutase | Maltose <=> TRHL | cytosol | 5.4.99.16 | NC_011144_1_3567881_3569422 | -
Maltose alpha-D-glucosylmutase | alpha-Maltose <=> TRHL | cytosol | 5.4.99.16 | NC_011144_1_3567881_3569422 | -
Maltose alpha-D-glucosylmutase | beta-Maltose <=> TRHL | cytosol | 5.4.99.16 | NC_011144_1_3567881_3569422 | -
Trehalose-6-phosphate phosphohydrolase | H2O + Trehalose 6-phosphate => TRHL + Phosphate | cytosol | 3.1.3.12 | - | -
alpha-D-Hexose 1-phosphate 1,6-phosphomutase | alpha-D-Hexose 1-phosphate <=> alpha-D-Hexose 6-phosphate | cytosol | 5.4.2.2, 2.7.5.1 | - | -
alpha-D-glucose 1,6-phosphomutase | Glucose-1-phosphate <=> beta-D-Glucose 6-phosphate | cytosol | 5.4.2.2, 2.7.5.1 | - | -
D-Ribose 1,5-phosphomutase | Ribose 1-phosphate <=> alpha-D-Ribose 5-phosphate | cytosol | 5.4.2.2, 2.7.5.1 | - | -
6-O-mycolyl-trehalose-6-phosphatase | H2O + 6-O-mycolyl-trehalose-6-phosphate-c0 => Phosphate + alpha,alpha'-Trehalose 6-mycolate | cytosol | 3.1.3.12 | - | -
6-O-cis-methoxy-mycolyl-trehalose-6-phosphatase | H2O + 6-O-cis-methoxy-mycolyl-trehalose 6-phosphate => Phosphate + trehalose-cis-methoxy-mono-mycolate | cytosol | 3.1.3.12 | - | -
6-O-trans-methoxy-mycolyl-trehalose-6-phosphatase | H2O + 6-O-trans-methoxy-mycolyl-trehalose 6-phosphate => Phosphate + trehalose-trans-methoxy-mono-mycolate | cytosol | 3.1.3.12 | - | -
6-O-cis-keto-mycolyl-trehalose-6-phosphatase | H2O + 6-O-cis-keto-mycolyl-trehalose 6-phosphate => Phosphate + trehalose-cis-keto-mono-mycolate | cytosol | 3.1.3.12 | - | -
6-O-trans-keto-mycolyl-trehalose-6-phosphatase | H2O + 6-O-trans-keto-mycolyl-trehalose 6-phosphate => Phosphate + trehalose-trans-keto-mono-mycolate | cytosol | 3.1.3.12 | - | -